Lactobacillus plantarum strain CIF17A2 (Tjmoutinho/Lactobacillus): Exchange and demand reactions
Organism: Lactiplantibacillus plantarum
99 reactions.

Boundary reactions, extracellular, both ways: H+; L-methionine R-oxide; Pb; Glycine; L-alanylglycine; ala-L-Thr-L; ala-L-glu-L; Salicin; Cd2+; GLUM; D-Fructose; Glycerol-3-phosphate; H2O; L-Glutamate; Na+; Cu2+; D-Mannitol; Cys-Gly; GLCN; NH3; Fe2+; Maltose; Glycerol; Gly-Met; Phosphate; L-Methionine; Choline sulfate; Zn2+; Choline; ala-L-asp-L; Sucrose; Dulcose; Gly-Phe; D-Serine; L-Serine; Xylose; Ferrichrome; D-Methionine; N-Acetyl-D-glucosamine; Butyro-betaine; Gly-Cys; Ursin; XAN; Gly-Gln; Allantoin; Riboflavin; Sorbitol; D-Alanine; Cytosine; Mg; L-Malate; K+; D-Mannose; Thiamin; L-Lactate; L-Lysine; BET; Gly-Tyr; fe3; Mn2+; Co2+; ARSENOBETAINE; L-Methionine S-oxide; 2-Oxoglutarate; Hg2+; Ala-Leu; gly-asp-L; D-Glucose; TRHL; D-Ribose; HYXN; crotonobetaine; gly-pro-L; Gly-Leu; BIOT; O2; gly-glu-L; Ala-Gln; Uracil; L-Glutamine; met-L-ala-L; gly-asn-L; Ala-His; CELB; CO2; Ca2+; Lanosterol; Nicotinamide ribonucleotide; Heme; Spermidine; PAN; Menaquinone 7; ocdca; L-Valine; Sulfate; Cl-; Folate; L-Isoleucine.

Boundary reactions, cytosol, both ways: Biomass.